One subsystem of synechococcus_standard_minmedia (Robaina/cgem_galapagos), a genome-scale metabolic model of Synechococcus elongatus PCC 7942 = FACHB-805: 7 reactions and 8 genes.
The model file names no subsystems; reactions are grouped by the subsystem or pathway that their identifiers have in BiGG, VMH, KEGG or MetaCyc, so a group may be only a fragment of its pathway.

- 2 Reduced ferredoxin [cytosol] + 5 H+ [cytosol] + Plastoquinone-9 [mitochondrion] => 2 Oxidized ferredoxin [cytosol] + 3 H+ [thylakoid lumen] + Plastoquinol-9 [mitochondrion]. NAD(P)H dehydrogenase (plastoquinone-8 & 4 protons)( Thylakoid), encoded by None [Synpcc7942_1343] and None [Synpcc7942_1415] and None [Synpcc7942_1180] and None [Synpcc7942_1346] and None [Synpcc7942_1345] and None [Synpcc7942_1743] and None [Synpcc7942_1344] and None [Synpcc7942_1182] and None [Synpcc7942_1181] and None [Synpcc7942_0413] and None [Synpcc7942_2234] and None [Synpcc7942_1982] and None [Synpcc7942_2487] and None [Synpcc7942_2257] and None [Synpcc7942_1908] and None [Synpcc7942_1106] and None [Synpcc7942_0668] and None [Synpcc7942_0491] and None [Synpcc7942_1439] and None [Synpcc7942_1977].
- 0.694139 O-antigen bound to core oligosaccharide lipid A (Synechococcus elongatus 7942) [extracellular space] + 0.192214 Three linked disacharide pentapeptide murein units (uncrosslinked, middle of chain) [compartment p] => Cell wall component of biomass [cytosol]. Biomass: Cell wall (LPS and peptidoglycan), no gene assigned.
- H+ [compartment p] + Sodium [cytosol] <=> H+ [cytosol] + Sodium [compartment p]. Sodium transport out via proton antiport (cytoplasm to periplasm), encoded by Synpcc7942_2359 or Synpcc7942_0811 or Synpcc7942_1264 or Synpcc7942_0546 or Synpcc7942_0307 or Synpcc7942_2394 or Synpcc7942_2186.
- Methanol [cytosol] <=> Methanol [compartment p]. Methanol reversible transport via diffusion (periplasm), no gene assigned.
- 2 Reduced ferredoxin [cytosol] + 5 H+ [cytosol] + Plastoquinone-9 [mitochondrion] => 2 Oxidized ferredoxin [cytosol] + 3 H+ [thylakoid lumen] + Plastoquinol-9 [mitochondrion]. NAD(P)H dehydrogenase (plastoquinone-8 & 4 protons)( Thylakoid), encoded by None [Synpcc7942_1343] and None [Synpcc7942_1415] and None [Synpcc7942_1180] and None [Synpcc7942_1346] and None [Synpcc7942_1345] and None [Synpcc7942_1743] and None [Synpcc7942_1344] and None [Synpcc7942_1182] and None [Synpcc7942_1181] and None [Synpcc7942_0413] and None [Synpcc7942_2234] and None [Synpcc7942_1982] and None [Synpcc7942_2487] and None [Synpcc7942_2257] and None [Synpcc7942_1908] and None [Synpcc7942_1106] and None [Synpcc7942_1977] and None [Synpcc7942_0668] and None [Synpcc7942_0491] and None [Synpcc7942_1976]. Closed in the default model.
- D-Alanine [compartment p] + ATP [cytosol] + H2O [cytosol] => ADP [cytosol] + D-Alanine [cytosol] + H+ [cytosol] + Orthophosphate [cytosol]. D-alanine transport back into the cytoplasm, encoded by None [Synpcc7942_2236] and None [Synpcc7942_0822] and None [Synpcc7942_1169] and None [Synpcc7942_0445] and None [Synpcc7942_0821] and None [Synpcc7942_1305].
- Chloride [extracellular space] <=> Chloride [compartment p]. Chloride (Cl-1) transport via diffusion (extracellular to periplasm), no gene assigned.

Genes: None, Synpcc7942_2359, Synpcc7942_0811, Synpcc7942_1264, Synpcc7942_0546, Synpcc7942_0307, Synpcc7942_2394, Synpcc7942_2186

Subsystem: Transport